One subsystem of Reference model reut, a genome-scale metabolic model of Cupriavidus necator H16: 14 reactions and 20 genes.

reaction | equation | compartment | EC | gene rule | PMID
3,4-Dihydroxy-2-butanone-4-phosphate synthase | D-Ribulose 5-phosphate → 3,4-dihydroxy-2-butanone 4-phosphate + H+ + Formate | cytosol | 4.1.2.- | (H16_B1223) or (H16_A2854) or (H16_B0632) | -
riboflavin synthase | 3,4-dihydroxy-2-butanone 4-phosphate + 4-(1-D-Ribitylamino)-5-aminouracil → Phosphate + 2 H2O + 6,7-Dimethyl-8-(1-D-ribityl)lumazine + H+ | cytosol | 2.5.1.9 | H16_A2855 | -
riboflavin synthase | H+ + 2 6,7-Dimethyl-8-(1-D-ribityl)lumazine → Riboflavin + 4-(1-D-Ribitylamino)-5-aminouracil | cytosol | 2.5.1.9 | H16_A2849 | -
flavin reductase (NAD) | Nicotinamide adenine dinucleotide -reduced + Riboflavin + 2 H+ → Reduced riboflavin + Nicotinamide adenine dinucleotide | cytosol | 1.5.1.30 | (H16_B0671) or (H16_A2352) | -
flavin reductase | Riboflavin + Nicotinamide adenine dinucleotide phosphate -reduced + 2 H+ → Nicotinamide adenine dinucleotide phosphate + Reduced riboflavin | cytosol | 1.5.1.30 | (H16_B0671) or (H16_A2352) | -
riboflavin kinase | ATP + Riboflavin → ADP + H+ + FMN | cytosol | 2.7.1.26 | H16_A3045 | -
FMN adenylyltransferase | ATP + FMN → FAD + Diphosphate | cytosol | 2.7.7.2 | H16_A3045 | -
acid phosphatase | H2O + FMN → Phosphate + Riboflavin | cytosol | 3.1.3.2 | (H16_B1238) or (H16_A0767) | -
Nicotinate-nucleotide dimethylbenzimidazo le phosphoribosyltransferase | 5,6-Dimethylbenzimidazole + Nicotinate → N1-(5-Phospho-alpha-D-ribosyl)-5,6-dimethylbenzimidazole + H+ + Nicotinate | cytosol | 2.4.2.21 | H16_A2968 | -
alpha-ribazole 5-phosphate phosphatase | N1-(5-Phospho-alpha-D-ribosyl)-5,6-dimethylbenzimidazole + H2O → N1-(alpha-D-ribosyl)-5,6-dimethylbenzimidazole + Phosphate | cytosol | 3.1.3.73 | (H16_A2434) or (H16_A0520) or (H16_B0594) or (H16_B1063) or (H16_A0786) or (H16_A2577) or (H16_B2398) | -
GTP cyclohydrolase II | GTP + 3 H2O → Diphosphate + 2,5-Diamino-6-(5'-phosphoribosylamino)-4-pyrimidineone + Formate + 3 H+ | cytosol | 3.5.4.25 | H16_B1576 | -
diaminohydroxyphos phoribosylaminopryrimidine deaminase (25drapp) | H2O + H+ + 2,5-Diamino-6-(5'-phosphoribosylamino)-4-pyrimidineone → Ammonium + 5-Amino-6-(5'-phosphoribosylamino)uracil | cytosol | 3.5.4.26 | H16_A2848 | -
5-amino-6-(5-phosphoribosylamino )uracil reductase | Nicotinamide adenine dinucleotide phosphate -reduced + 5-Amino-6-(5'-phosphoribosylamino)uracil + H+ → 5-Amino-6-(5'-phosphoribitylamino)uracil + Nicotinamide adenine dinucleotide phosphate | cytosol | 1.1.1.193 | H16_A2848 | -
pyrimidine phosphatase | H2O + 5-Amino-6-(5'-phosphoribitylamino)uracil → 4-(1-D-Ribitylamino)-5-aminouracil + Phosphate | cytosol | 3.1.3.- | (H16_A2434) or (H16_A0520) or (H16_B0594) or (H16_B1063) or (H16_A0786) or (H16_A2577) or (H16_B2398) | -

Genes: H16_B1223, H16_A2854, H16_B0632, H16_A3045, H16_B1238, H16_A0767, H16_B0671, H16_A2352, H16_A2848, H16_A2968, H16_A2434, H16_A0520, H16_B0594, H16_B1063, H16_A0786, H16_A2577, H16_B2398, H16_B1576, H16_A2855, H16_A2849

Subsystem: Rivoflavin metabolism